Naphthalene degradation in Ligilactobacillus salivarius UCC118
Subsystem of Lactobacillus salivarius UCC118 (Tjmoutinho/Lactobacillus), a genome-scale metabolic model of Ligilactobacillus salivarius UCC118. It holds 7 reactions and 4 genes.
The model file names no subsystems; reactions are grouped by the subsystem or pathway that their identifiers have in BiGG, VMH, KEGG or MetaCyc, so a group may be only a fragment of its pathway.

reaction | equation | compartment | EC | gene rule | PMID
rxn04723_c: rxn04723 | H2O + NAD + 3-Methylsalicylaldehyde ⇌ NADH + 2 H+ + 3-Methylsalicylate | cytosol | 1.2.1.- | 362948_._14_._peg_._388 | -
rxn04736_c: (2-naphthyl)methanol:NAD+ oxidoreductase | NAD + (2-Naphthyl)methanol ⇌ NADH + H+ + 2-Naphthaldehyde | cytosol | 1.1.1.1 | 362948_._14_._peg_._1483 or 362948_._14_._peg_._1853 or 362948_._14_._peg_._2027 | -
rxn04737_c: rxn04737 | H2O + NAD + 2-Naphthaldehyde ⇌ NADH + 2 H+ + 2-Naphthoic acid | cytosol | 1.2.1.- | 362948_._14_._peg_._388 | -
rxn02107_c: salicylaldehyde:NAD+ oxidoreductase | H2O + NAD + Salicylaldehyde ⇌ NADH + 2 H+ + SALC | cytosol | 1.2.1.-, 1.2.1.65 | 362948_._14_._peg_._388 | -
rxn04726_c: 1-hydroxymethylnaphthalene:NAD+ oxidoreductase | NAD + 1-Naphthalenemethanol ⇌ NADH + H+ + 1-Naphthaldehyde | cytosol | 1.1.1.1 | 362948_._14_._peg_._1483 or 362948_._14_._peg_._1853 or 362948_._14_._peg_._2027 | -
rxn04727_c: rxn04727 | H2O + NAD + 1-Naphthaldehyde ⇌ NADH + 2 H+ + 1-Naphthoic acid | cytosol | 1.2.1.- | 362948_._14_._peg_._388 | -
rxn04744_c: rxn04744 | H2O + NAD + 4-Hydroxymethylsalicylaldehyde ⇌ NADH + 2 H+ + 4-Hydroxymethylsalicylate | cytosol | 1.2.1.- | 362948_._14_._peg_._388 | -